SGB_006 (petemeng/metagenomics-best-practices): THRBIOSYN-GS
Organism: an organism or community that the file does not name
7 reactions and 6 genes.

1. ATP:L-aspartate 4-phosphotransferase, EC 2.7.2.4
   ATP + L-Aspartate <=> ADP + 4-Phospho-L-aspartate  (cytosol)
   Genes: SGB_006__k141_24474_1 or SGB_006__k141_37487_6 or SGB_006__k141_37740_2

2. L-Aspartate-4-semialdehyde:NADP+ oxidoreductase (phosphorylating), EC 1.2.1.11
   Phosphate + NADP + L-Aspartate4-semialdehyde <=> H+ + NADPH + 4-Phospho-L-aspartate  (cytosol)
   Genes: SGB_006__k141_39904_3

3. L-Homoserine:NAD+ oxidoreductase, EC 1.1.1.3
   H+ + NADH + L-Aspartate4-semialdehyde => NAD + L-Homoserine  (cytosol)
   Genes: SGB_006__k141_37740_2

4. ATP:L-homoserine O-phosphotransferase, EC 2.7.1.39
   ATP + L-Homoserine => H+ + ADP + O-Phospho-L-homoserine  (cytosol)
   Genes: SGB_006__k141_14379_5

5. O-phospho-L-homoserine phosphate-lyase (adding water;L-threonine-forming), EC 4.2.3.1
   H2O + O-Phospho-L-homoserine <=> Phosphate + L-Threonine  (cytosol)
   Genes: SGB_006__k141_14379_4

6. L-Homoserine:NADP+ oxidoreductase, EC 1.1.1.3
   H+ + NADPH + L-Aspartate4-semialdehyde => NADP + L-Homoserine  (cytosol)
   Genes: SGB_006__k141_37740_2

7. O-Phospho-4-hydroxy-L-threonine phospho-lyase (adding water), EC 4.2.3.1
   H2O + 4-(Phosphonooxy)-threonine <=> Phosphate + 4-Hydroxy-L-threonine  (cytosol)
   Genes: SGB_006__k141_14379_4

Genes: SGB_006__k141_24474_1, SGB_006__k141_37487_6, SGB_006__k141_37740_2, SGB_006__k141_14379_4, SGB_006__k141_14379_5, SGB_006__k141_39904_3